Transport, Inner Membrane in Escherichia coli str. K-12 substr. MG1655 (part 3 of 3)
Subsystem of Orth2011_E.coli_MetabolicNetwork (yashjonjale/iGEM-IITB), a genome-scale metabolic model of Escherichia coli str. K-12 substr. MG1655. It holds 332 reactions and 248 genes.

223. phosphatidylglycerol transport via ABC system (n-C14:0, periplasm) (PG140abcpp)
   ATP [cytoplasm] + H2O [cytoplasm] + Phosphatidylglycerol (ditetradecanoyl, n-C14:0) [cytoplasm] -> ADP [cytoplasm] + H+ [cytoplasm] + Phosphate [cytoplasm] + Phosphatidylglycerol (ditetradecanoyl, n-C14:0) [periplasm]
   Genes: msbA [b0914]

224. phosphatidylglycerol transport via ABC system (n-C14:1, periplasm) (PG141abcpp)
   ATP [cytoplasm] + H2O [cytoplasm] + Phosphatidylglycerol (ditetradec-7-enoyl, n-C14:1) [cytoplasm] -> ADP [cytoplasm] + H+ [cytoplasm] + Phosphate [cytoplasm] + Phosphatidylglycerol (ditetradec-7-enoyl, n-C14:1) [periplasm]
   Genes: msbA [b0914]

225. phosphatidylglycerol transport via ABC system (n-C16:0, periplasm) (PG160abcpp)
   ATP [cytoplasm] + H2O [cytoplasm] + Phosphatidylglycerol (dihexadecanoyl, n-C16:0) [cytoplasm] -> ADP [cytoplasm] + H+ [cytoplasm] + Phosphate [cytoplasm] + Phosphatidylglycerol (dihexadecanoyl, n-C16:0) [periplasm]
   Genes: msbA [b0914]

226. phosphatidylglycerol transport via ABC system (n-C16:1, periplasm) (PG161abcpp)
   ATP [cytoplasm] + H2O [cytoplasm] + Phosphatidylglycerol (dihexadec-9-enoyl, n-C16:1) [cytoplasm] -> ADP [cytoplasm] + H+ [cytoplasm] + Phosphate [cytoplasm] + Phosphatidylglycerol (dihexadec-9-enoyl, n-C16:1) [periplasm]
   Genes: msbA [b0914]

227. phosphatidylglycerol transport via ABC system (n-C18:0, periplasm) (PG180abcpp)
   ATP [cytoplasm] + H2O [cytoplasm] + Phosphatidylglycerol (dioctadecanoyl, n-C18:0) [cytoplasm] -> ADP [cytoplasm] + H+ [cytoplasm] + Phosphate [cytoplasm] + Phosphatidylglycerol (dioctadecanoyl, n-C18:0) [periplasm]
   Genes: msbA [b0914]

228. phosphatidylglycerol transport via ABC system (n-C18:1, periplasm) (PG181abcpp)
   ATP [cytoplasm] + H2O [cytoplasm] + Phosphatidylglycerol (dioctadec-11-enoyl, n-C18:1) [cytoplasm] -> ADP [cytoplasm] + H+ [cytoplasm] + Phosphate [cytoplasm] + Phosphatidylglycerol (dioctadec-11-enoyl, n-C18:1) [periplasm]
   Genes: msbA [b0914]

229. phosphatidylglycerophosphate transport via ABC system (n-C12:0, periplasm) (PGP120abcpp)
   ATP [cytoplasm] + H2O [cytoplasm] + Phosphatidylglycerophosphate (didodecanoyl, n-C12:0) [cytoplasm] -> ADP [cytoplasm] + H+ [cytoplasm] + Phosphate [cytoplasm] + Phosphatidylglycerophosphate (didodecanoyl, n-C12:0) [periplasm]
   Genes: msbA [b0914]

230. phosphatidylglycerophosphate transport via ABC system (n-C14:0, periplasm) (PGP140abcpp)
   ATP [cytoplasm] + H2O [cytoplasm] + Phosphatidylglycerophosphate (ditetradecanoyl, n-C14:0) [cytoplasm] -> ADP [cytoplasm] + H+ [cytoplasm] + Phosphate [cytoplasm] + Phosphatidylglycerophosphate (ditetradecanoyl, n-C14:0) [periplasm]
   Genes: msbA [b0914]

231. phosphatidylglycerophosphate transport via ABC system (n-C14:1, periplasm) (PGP141abcpp)
   ATP [cytoplasm] + H2O [cytoplasm] + Phosphatidylglycerophosphate (ditetradec-7-enoyl, n-C14:1) [cytoplasm] -> ADP [cytoplasm] + H+ [cytoplasm] + Phosphate [cytoplasm] + Phosphatidylglycerophosphate (ditetradec-7-enoyl, n-C14:1) [periplasm]
   Genes: msbA [b0914]

232. phosphatidylglycerophosphate transport via ABC system (n-C16:0, periplasm) (PGP160abcpp)
   ATP [cytoplasm] + H2O [cytoplasm] + Phosphatidylglycerophosphate (dihexadecanoyl, n-C16:0) [cytoplasm] -> ADP [cytoplasm] + H+ [cytoplasm] + Phosphate [cytoplasm] + Phosphatidylglycerophosphate (dihexadecanoyl, n-C16:0) [periplasm]
   Genes: msbA [b0914]

233. phosphatidylglycerophosphate transport via ABC system (n-C16:1, periplasm) (PGP161abcpp)
   ATP [cytoplasm] + H2O [cytoplasm] + Phosphatidylglycerophosphate (dihexadec-9-enoyl, n-C16:1) [cytoplasm] -> ADP [cytoplasm] + H+ [cytoplasm] + Phosphate [cytoplasm] + Phosphatidylglycerophosphate (dihexadec-9-enoyl, n-C16:1) [periplasm]
   Genes: msbA [b0914]

234. phosphatidylglycerophosphate transport via ABC system (n-C18:0, periplasm) (PGP180abcpp)
   ATP [cytoplasm] + H2O [cytoplasm] + Phosphatidylglycerophosphate (dioctadecanoyl, n-C18:0) [cytoplasm] -> ADP [cytoplasm] + H+ [cytoplasm] + Phosphate [cytoplasm] + Phosphatidylglycerophosphate (dioctadecanoyl, n-C18:0) [periplasm]
   Genes: msbA [b0914]

235. phosphatidylglycerophosphate transport via ABC system (n-C18:1, periplasm) (PGP181abcpp)
   ATP [cytoplasm] + H2O [cytoplasm] + Phosphatidylglycerophosphate (dioctadec-11-enoyl, n-C18:1) [cytoplasm] -> ADP [cytoplasm] + H+ [cytoplasm] + Phosphate [cytoplasm] + Phosphatidylglycerophosphate (dioctadec-11-enoyl, n-C18:1) [periplasm]
   Genes: msbA [b0914]

236. protoheme transport via ABC system (periplasm) (PHEMEabcpp), EC 3.6.3.41
   ATP [cytoplasm] + H2O [cytoplasm] + Protoheme [cytoplasm] -> ADP [cytoplasm] + H+ [cytoplasm] + Phosphate [cytoplasm] + Protoheme [periplasm]
   Genes: ccmA [b2201] and ccmB [b2200] and ccmC [b2199] and ccmD [b2198] and ccmE [b2197]

237. L-phenylalanine reversible transport via proton symport (periplasm) (PHEt2rpp)
   H+ [periplasm] + L-Phenylalanine [periplasm] <-> H+ [cytoplasm] + L-Phenylalanine [cytoplasm]
   Genes: yddG [b1473] or aroP [b0112] or pheP [b0576]

238. Pantothenate sodium symporter (periplasm) (PNTOt4pp)
   Sodium [periplasm] + (R)-Pantothenate [periplasm] -> Sodium [cytoplasm] + (R)-Pantothenate [cytoplasm]
   Genes: panF [b3258]

239. propanal transport via channel (periplasm) (PPALtpp)
   Propanal [cytoplasm] <-> Propanal [periplasm]

240. Na+/Propionate symporter (periplasm) (PPAt4pp)
   Sodium [periplasm] + Propionate (n-C3:0) [periplasm] -> Sodium [cytoplasm] + Propionate (n-C3:0) [cytoplasm]
   Genes: putP [b1015]

241. 3-phenylpropionate transport via proton symport, reversible (periplasm) (PPPNt2rpp)
   H+ [periplasm] + Phenylpropanoate [periplasm] <-> H+ [cytoplasm] + Phenylpropanoate [cytoplasm]
   Genes: hcaT [b2536]

242. L-Prolinylglycine (Pro-Gly) transport via ABC system (periplasm) (PROGLYabcpp)
   ATP [cytoplasm] + H2O [cytoplasm] + L-Prolinylglycine [periplasm] -> ADP [cytoplasm] + H+ [cytoplasm] + Phosphate [cytoplasm] + L-Prolinylglycine [cytoplasm]
   Genes: dppA [b3544] and dppB [b3543] and dppC [b3542] and dppD [b3541] and dppF [b3540]

243. L-proline transport via ABC system (periplasm) (PROabcpp)
   ATP [cytoplasm] + H2O [cytoplasm] + L-Proline [periplasm] -> ADP [cytoplasm] + H+ [cytoplasm] + Phosphate [cytoplasm] + L-Proline [cytoplasm]
   Genes: proV [b2677] and proW [b2678] and proX [b2679]

244. L-proline reversible transport via proton symport (periplasm) (PROt2rpp)
   H+ [periplasm] + L-Proline [periplasm] <-> H+ [cytoplasm] + L-Proline [cytoplasm]
   Genes: proP [b4111]

245. Na+/Proline-L symporter (periplasm) (PROt4pp)
   Sodium [periplasm] + L-Proline [periplasm] -> Sodium [cytoplasm] + L-Proline [cytoplasm]
   Genes: putP [b1015]

246. psicoselysine transport via proton symport (periplasm) (PSCLYSt2pp)
   H+ [periplasm] + psicoselysine [periplasm] -> H+ [cytoplasm] + psicoselysine [cytoplasm]
   Genes: frlA [b3370]

247. putrescine transport via ABC system (periplasm) (PTRCabcpp), EC 3.6.3.31
   ATP [cytoplasm] + H2O [cytoplasm] + Putrescine [periplasm] -> ADP [cytoplasm] + H+ [cytoplasm] + Phosphate [cytoplasm] + Putrescine [cytoplasm]
   Genes: (potF [b0854] and potG [b0855] and potH [b0856] and potI [b0857]) or (potA [b1126] and potB [b1125] and potC [b1124] and potD [b1123]) or (ydcS [b1440] and ydcT [b1441] and ydcU [b1442] and ydcV [b1443])

248. putrescine/ornithine antiporter (periplasm) (PTRCORNt7pp)
   Ornithine [cytoplasm] + Putrescine [periplasm] <-> Putrescine [cytoplasm] + Ornithine [periplasm]
   Genes: potE [b0692]

249. arginine/ornithine antiporter (periplasm) (ARGORNt7pp)
   Ornithine [cytoplasm] + L-Arginine [periplasm] <-> L-Arginine [cytoplasm] + Ornithine [periplasm]
   Genes: ydgI [b1605]

250. Arginine/agmatine antiport (periplasm) (ARGAGMt7pp)
   Agmatine [cytoplasm] + L-Arginine [periplasm] <-> L-Arginine [cytoplasm] + Agmatine [periplasm]
   Genes: adiC [b4115]

251. L-arginine transport out via proton antiport (cytoplasm to periplasm) (ARGt3pp)
   L-Arginine [cytoplasm] + H+ [periplasm] -> H+ [cytoplasm] + L-Arginine [periplasm]
   Genes: argO [b2923]

252. L-arginine transport via ABC system (periplasm) (ARGabcpp), EC 3.6.3.21
   ATP [cytoplasm] + H2O [cytoplasm] + L-Arginine [periplasm] -> ADP [cytoplasm] + L-Arginine [cytoplasm] + H+ [cytoplasm] + Phosphate [cytoplasm]
   Genes: (argT [b2310] and hisM [b2307] and hisP [b2306] and hisQ [b2308]) or (artI [b0863] and artJ [b0860] and artM [b0861] and artP [b0864] and artQ [b0862])

253. ornithine transport via ABC system (periplasm) (ORNabcpp), EC 3.6.3.21
   ATP [cytoplasm] + H2O [cytoplasm] + Ornithine [periplasm] -> ADP [cytoplasm] + H+ [cytoplasm] + Ornithine [cytoplasm] + Phosphate [cytoplasm]
   Genes: argT [b2310] and hisM [b2307] and hisP [b2306] and hisQ [b2308]

254. putrescine transport in via proton symport (PTRCt2pp)
   H+ [periplasm] + Putrescine [periplasm] -> H+ [cytoplasm] + Putrescine [cytoplasm]
   Genes: puuP [b1296] or potE [b0692]

255. pyridoxamine import (PYDAMtpp)
   Pyridoxamine [periplasm] -> Pyridoxamine [cytoplasm]

256. pyridoxine import (PYDXNtpp)
   Pyridoxine [periplasm] -> Pyridoxine [cytoplasm]

257. pyridoxal import (PYDXtpp)
   Pyridoxal [periplasm] -> Pyridoxal [cytoplasm]

258. Quinate transport (periplasm) (QUIN2tpp)
   Quinate [periplasm] <-> Quinate [cytoplasm]

259. D-ribose transport via ABC system (periplasm) (RIBabcpp), EC 3.6.3.17
   ATP [cytoplasm] + H2O [cytoplasm] + D-Ribose [periplasm] -> ADP [cytoplasm] + H+ [cytoplasm] + Phosphate [cytoplasm] + D-Ribose [cytoplasm]
   Genes: (yjfF [b4231] and ytfQ [b4227] and ytfR [b4485] and ytfT [b4230]) or (rbsA [b3749] and rbsB [b3751] and rbsC [b3750] and rbsD [b3748]) or (alsA [b4087] and alsB [b4088] and alsC [b4086])

260. L-rhamnose transport via proton symport (periplasm) (RMNtpp)
   H+ [periplasm] + L-Rhamnose [periplasm] -> H+ [cytoplasm] + L-Rhamnose [cytoplasm]
   Genes: rhaT [b3907]

261. D-sorbitol transport via PEP:Pyr PTS (periplasm) (SBTptspp)
   Phosphoenolpyruvate [cytoplasm] + D-Sorbitol [periplasm] -> Pyruvate [cytoplasm] + D-Sorbitol 6-phosphate [cytoplasm]
   Genes: ptsH [b2415] and ptsI [b2416] and srlA [b2702] and srlB [b2704] and srlE [b2703]

262. L-serine reversible transport via proton symport (periplasm) (SERt2rpp)
   H+ [periplasm] + L-Serine [periplasm] <-> H+ [cytoplasm] + L-Serine [cytoplasm]
   Genes: sdaC [b2796] or tdcC [b3116]

263. L-serine via sodium symport (periplasm) (SERt4pp)
   Sodium [periplasm] + L-Serine [periplasm] -> Sodium [cytoplasm] + L-Serine [cytoplasm]
   Genes: sstT [b3089]

264. shikimate transport in via proton symport (periplasm) (SKMt2pp)
   H+ [periplasm] + Shikimate [periplasm] -> H+ [cytoplasm] + Shikimate [cytoplasm]
   Genes: shiA [b1981]

265. sucrose transport via PEP:Pyr  (periplasm) (SUCptspp)
   Phosphoenolpyruvate [cytoplasm] + Sucrose [periplasm] -> Pyruvate [cytoplasm] + Sucrose 6-phosphate [cytoplasm]
   Genes: crr [b2417] and murP [b2429] and ptsH [b2415] and ptsI [b2416]

266. sulfoacetate transport via ABC system (periplasm) (SULFACabcpp)
   ATP [cytoplasm] + H2O [cytoplasm] + sulfoacetate [periplasm] -> ADP [cytoplasm] + H+ [cytoplasm] + Phosphate [cytoplasm] + sulfoacetate [cytoplasm]
   Genes: ssuA [b0936] and ssuB [b0933] and ssuC [b0934]

267. D-tartrate transport via proton symport (3 H) (periplasm) (TARTt2_3pp)
   3 H+ [periplasm] + D-tartrate [periplasm] -> 3 H+ [cytoplasm] + D-tartrate [cytoplasm]
   Genes: dcuB [b4123]

268. taurine transport via ABC system (periplasm) (TAURabcpp), EC 3.6.3.36
   ATP [cytoplasm] + H2O [cytoplasm] + Taurine [periplasm] -> ADP [cytoplasm] + H+ [cytoplasm] + Phosphate [cytoplasm] + Taurine [cytoplasm]
   Genes: tauA [b0365] and tauB [b0366] and tauC [b0367]

269. thiol:disulfide reductase (DsbC) (TDSR1)
   fused thiol:disulfide interchange protein (reduced) [cytoplasm] + protein disulfide isomerase II (oxidized) [periplasm] -> fused thiol:disulfide interchange protein (oxidized) [cytoplasm] + protein disulfide isomerase II (reduced) [periplasm]
   Genes: dsbC [b2893] and dsbD [b4136]

270. thiol:disulfide reductase (DsbG) (TDSR2)
   fused thiol:disulfide interchange protein (reduced) [cytoplasm] + periplasmic disulfide isomerase/thiol-disulphide oxidase (oxidized) [periplasm] -> fused thiol:disulfide interchange protein (oxidized) [cytoplasm] + periplasmic disulfide isomerase/thiol-disulphide oxidase (reduced) [periplasm]
   Genes: dsbD [b4136] and dsbG [b0604]

271. thymidine transport in via proton symport (periplasm) (THMDt2pp)
   H+ [periplasm] + Thymidine [periplasm] -> H+ [cytoplasm] + Thymidine [cytoplasm]
   Genes: nupC [b2393] or nupG [b2964]

272. thymidine transport in via proton symport, reversible (periplasm) (THMDt2rpp)
   H+ [periplasm] + Thymidine [periplasm] <-> H+ [cytoplasm] + Thymidine [cytoplasm]
   Genes: xapB [b2406]

273. thiamine transport via ABC system (periplasm) (THMabcpp)
   ATP [cytoplasm] + H2O [cytoplasm] + Thiamin [periplasm] -> ADP [cytoplasm] + H+ [cytoplasm] + Phosphate [cytoplasm] + Thiamin [cytoplasm]
   Genes: thiB [b0068] and thiP [b0067] and thiQ [b0066]

274. thymine transport out via proton antiport (periplasm) (THYMt3pp)
   Thymine [cytoplasm] + H+ [periplasm] -> H+ [cytoplasm] + Thymine [periplasm]

275. trehalose transport via PEP:Pyr PTS (periplasm) (TREptspp), EC 2.7.1.69
   Phosphoenolpyruvate [cytoplasm] + Trehalose [periplasm] -> Pyruvate [cytoplasm] + alpha,alpha'-Trehalose 6-phosphate [cytoplasm]
   Genes: crr [b2417] and ptsH [b2415] and ptsI [b2416] and treB [b4240]

276. L-tryptophan reversible transport via proton symport (periplasm) (TRPt2rpp)
   H+ [periplasm] + L-Tryptophan [periplasm] <-> H+ [cytoplasm] + L-Tryptophan [cytoplasm]
   Genes: mtr [b3161] or tnaB [b3709] or yddG [b1473] or aroP [b0112]

277. L-tyrosine reversible transport via proton symport (periplasm) (TYRt2rpp)
   H+ [periplasm] + L-Tyrosine [periplasm] <-> H+ [cytoplasm] + L-Tyrosine [cytoplasm]
   Genes: yddG [b1473] or tyrP [b1907] or aroP [b0112] or pheP [b0576]

278. uracil transport in via proton symport (periplasm) (URAt2pp)
   H+ [periplasm] + Uracil [periplasm] -> H+ [cytoplasm] + Uracil [cytoplasm]
   Genes: uraA [b2497]

279. uracil transport in via proton symport, reversible (periplasm) (URAt2rpp)
   H+ [periplasm] + Uracil [periplasm] <-> H+ [cytoplasm] + Uracil [cytoplasm]
   Genes: rutG [b1006]

280. Urea transport via facilitate diffusion (periplasm) (UREAtpp)
   Urea [periplasm] <-> Urea [cytoplasm]
   Genes: glpF [b3927]

281. uridine transport in via proton symport (periplasm) (URIt2pp)
   H+ [periplasm] + Uridine [periplasm] -> H+ [cytoplasm] + Uridine [cytoplasm]
   Genes: nupC [b2393] or nupG [b2964]

282. uridine transport in via proton symport, reversible (periplasm) (URIt2rpp)
   H+ [periplasm] + Uridine [periplasm] <-> H+ [cytoplasm] + Uridine [cytoplasm]
   Genes: xapB [b2406]

283. L-valine transport via ABC system (periplasm) (VALabcpp)
   ATP [cytoplasm] + H2O [cytoplasm] + L-Valine [periplasm] -> ADP [cytoplasm] + H+ [cytoplasm] + Phosphate [cytoplasm] + L-Valine [cytoplasm]
   Genes: livF [b3454] and livG [b3455] and livH [b3457] and livJ [b3460] and livM [b3456]

284. L-valine reversible transport via proton symport (periplasm) (VALt2rpp)
   H+ [periplasm] + L-Valine [periplasm] <-> H+ [cytoplasm] + L-Valine [cytoplasm]
   Genes: brnQ [b0401] or (ygaH [b2683] and ygaZ [b2682])

285. xanthine transport in via proton symport (periplasm) (XANt2pp)
   H+ [periplasm] + Xanthine [periplasm] -> H+ [cytoplasm] + Xanthine [cytoplasm]
   Genes: xanP [b3654] or xanQ [b2882]

286. xanthine reversible transport (periplasm) (XANtpp)
   Xanthine [periplasm] <-> Xanthine [cytoplasm]

287. Xanthosine transport via proton symport (periplasm) (XTSNt2rpp)
   H+ [periplasm] + Xanthosine [periplasm] <-> H+ [cytoplasm] + Xanthosine [cytoplasm]
   Genes: xapB [b2406]

288. L-xylulose transport in via proton symport (periplasm) (XYLUt2pp)
   H+ [periplasm] + L-Xylulose [periplasm] -> H+ [cytoplasm] + L-Xylulose [cytoplasm]
   Genes: yiaM [b3577] and yiaN [b3578] and yiaO [b3579]

289. D-xylose transport via ABC system (periplasm) (XYLabcpp)
   ATP [cytoplasm] + H2O [cytoplasm] + D-Xylose [periplasm] -> ADP [cytoplasm] + H+ [cytoplasm] + Phosphate [cytoplasm] + D-Xylose [cytoplasm]
   Genes: xylF [b3566] and xylG [b3567] and xylH [b3568]

290. D-xylose transport in via proton symport (periplasm) (XYLt2pp)
   H+ [periplasm] + D-Xylose [periplasm] -> H+ [cytoplasm] + D-Xylose [cytoplasm]
   Genes: xylE [b4031]

291. L-arabinose transport via ABC system (periplasm) (ARBabcpp), EC 3.6.3.17
   ATP [cytoplasm] + H2O [cytoplasm] + L-Arabinose [periplasm] -> ADP [cytoplasm] + L-Arabinose [cytoplasm] + H+ [cytoplasm] + Phosphate [cytoplasm]
   Genes: araF [b1901] and araG [b1900] and araH [b4460]

292. L-arabinose transport via proton symport (periplasm) (ARBt2rpp)
   L-Arabinose [periplasm] + H+ [periplasm] <-> L-Arabinose [cytoplasm] + H+ [cytoplasm]
   Genes: araE [b2841]

293. L-arabinose transport via proton antiport (periplasm) (ARBt3ipp)
   L-Arabinose [cytoplasm] + H+ [periplasm] -> H+ [cytoplasm] + L-Arabinose [periplasm]
   Genes: ydeA [b1528]

294. Lysine/Cadaverine antiporter (periplasm) (CADVtpp)
   1,5-Diaminopentane [cytoplasm] + H+ [periplasm] + L-Lysine [periplasm] -> H+ [cytoplasm] + L-Lysine [cytoplasm] + 1,5-Diaminopentane [periplasm]
   Genes: cadB [b4132]

295. L-lysine transport out via proton antiport (cytoplasm to periplasm) (LYSt3pp)
   L-Lysine [cytoplasm] + H+ [periplasm] -> H+ [cytoplasm] + L-Lysine [periplasm]
   Genes: argO [b2923]

296. L-lysine transport via ABC system (periplasm) (LYSabcpp), EC 3.6.3.21
   ATP [cytoplasm] + H2O [cytoplasm] + L-Lysine [periplasm] -> ADP [cytoplasm] + H+ [cytoplasm] + L-Lysine [cytoplasm] + Phosphate [cytoplasm]
   Genes: argT [b2310] and hisM [b2307] and hisP [b2306] and hisQ [b2308]

297. L-lysine transport in via proton symport (periplasm) (LYSt2pp)
   H+ [periplasm] + L-Lysine [periplasm] -> H+ [cytoplasm] + L-Lysine [cytoplasm]
   Genes: lysP [b2156]

298. citrate transport out via proton antiport (periplasm) (CITt3pp)
   Citrate [cytoplasm] + H+ [periplasm] -> H+ [cytoplasm] + Citrate [periplasm]

299. Citrate transport via succinate antiport (periplasm) (CITt7pp)
   Succinate [cytoplasm] + Citrate [periplasm] -> Citrate [cytoplasm] + Succinate [periplasm]
   Genes: citT [b0612]

300. succinate transport via proton symport (2 H) (periplasm) (SUCCt2_2pp)
   2 H+ [periplasm] + Succinate [periplasm] -> 2 H+ [cytoplasm] + Succinate [cytoplasm]
   Genes: dctA [b3528]

301. succinate:aspartate antiporter (periplasm) (SUCASPtpp)
   Succinate [cytoplasm] + L-Aspartate [periplasm] -> L-Aspartate [cytoplasm] + Succinate [periplasm]
   Genes: dcuA [b4138] or dcuB [b4123] or dcuC [b0621] Closed in the default model.

302. Succintate transport via proton symport (3 H) (periplasm) (SUCCt2_3pp)
   3 H+ [periplasm] + Succinate [periplasm] -> 3 H+ [cytoplasm] + Succinate [cytoplasm]
   Genes: dcuB [b4123] or dcuA [b4138]

303. succinate transport out via proton antiport (periplasm) (SUCCt3pp)
   Succinate [cytoplasm] + H+ [periplasm] -> H+ [cytoplasm] + Succinate [periplasm]

304. Tartrate/succinate antiporter (periplasm) (TARTRt7pp)
   Succinate [cytoplasm] + L-tartrate [periplasm] <-> L-tartrate [cytoplasm] + Succinate [periplasm]
   Genes: ttdT [b3063]

305. succinate:fumarate antiporter (periplasm) (SUCFUMtpp)
   Succinate [cytoplasm] + Fumarate [periplasm] -> Fumarate [cytoplasm] + Succinate [periplasm]
   Genes: dcuB [b4123] or dcuC [b0621] or dcuA [b4138] Closed in the default model.

306. succinate:malate antiporter (periplasm) (SUCMALtpp)
   Succinate [cytoplasm] + L-Malate [periplasm] -> L-Malate [cytoplasm] + Succinate [periplasm]
   Genes: dcuA [b4138] or dcuB [b4123] or dcuC [b0621] Closed in the default model.

307. L-malate transport out via proton antiport (periplasm) (MALt3pp)
   L-Malate [cytoplasm] + H+ [periplasm] -> H+ [cytoplasm] + L-Malate [periplasm]

308. Malate transport via proton symport (2 H) (periplasm) (MALt2_2pp)
   2 H+ [periplasm] + L-Malate [periplasm] -> 2 H+ [cytoplasm] + L-Malate [cytoplasm]
   Genes: dctA [b3528]

309. Malate transport via proton symport (3 H) (periplasm) (MALt2_3pp)
   3 H+ [periplasm] + L-Malate [periplasm] -> 3 H+ [cytoplasm] + L-Malate [cytoplasm]
   Genes: dcuB [b4123] or dcuA [b4138]

310. succinate:D-tartrate antiporter (periplasm) (SUCTARTtpp)
   Succinate [cytoplasm] + D-tartrate [periplasm] -> D-tartrate [cytoplasm] + Succinate [periplasm]
   Genes: dcuB [b4123] Closed in the default model.

311. D-carnitine transport via ABC system (periplasm) (CRNDabcpp)
   ATP [cytoplasm] + H2O [cytoplasm] + D-Carnitine [periplasm] -> ADP [cytoplasm] + D-Carnitine [cytoplasm] + H+ [cytoplasm] + Phosphate [cytoplasm]
   Genes: proV [b2677] and proW [b2678] and proX [b2679]

312. D-carnitine outward transport (H+ antiport) (CRNDt2rpp)
   D-Carnitine [periplasm] + H+ [periplasm] <-> D-Carnitine [cytoplasm] + H+ [cytoplasm]
   Genes: proP [b4111]

313. L-carnitine/D-carnitine antiporter (periplasm) (CRNt8pp)
   D-Carnitine [cytoplasm] + L-Carnitine [periplasm] -> L-Carnitine [cytoplasm] + D-Carnitine [periplasm]
   Genes: caiT [b0040]

314. L-cysteine export via ABC system (cytoplasm to periplasm) (CYSabc2pp), EC 3.6.3.21
   ATP [cytoplasm] + L-Cysteine [cytoplasm] + H2O [cytoplasm] -> ADP [cytoplasm] + H+ [cytoplasm] + Phosphate [cytoplasm] + L-Cysteine [periplasm]
   Genes: cydC [b0886] and cydD [b0887]

315. L-cysteine uptake via ABC system (periplasm) (CYSabcpp), EC 3.6.3.21
   ATP [cytoplasm] + H2O [cytoplasm] + L-Cysteine [periplasm] -> ADP [cytoplasm] + L-Cysteine [cytoplasm] + H+ [cytoplasm] + Phosphate [cytoplasm]

316. L-cysteine export via facilitated transport (CYStpp)
   L-Cysteine [cytoplasm] -> L-Cysteine [periplasm]
   Genes: eamB [b2578] or eamA [b1533]

317. formate transport via proton symport (uptake only, periplasm) (FORt2pp)
   Formate [periplasm] + H+ [periplasm] -> Formate [cytoplasm] + H+ [cytoplasm]
   Genes: focA [b0904] or focB [b2492]

318. formate transport via diffusion (cytoplasm to periplasm) (FORtppi)
   Formate [cytoplasm] -> Formate [periplasm]
   Genes: focA [b0904] or focB [b2492]

319. glutathione export via ABC system (cytoplasm to periplasm) (GTHRDabc2pp)
   ATP [cytoplasm] + Reduced glutathione [cytoplasm] + H2O [cytoplasm] -> ADP [cytoplasm] + H+ [cytoplasm] + Phosphate [cytoplasm] + Reduced glutathione [periplasm]
   Genes: cydC [b0886] and cydD [b0887]

320. Reduced glutathione via ABC system (periplasm) (GTHRDabcpp)
   ATP [cytoplasm] + H2O [cytoplasm] + Reduced glutathione [periplasm] -> ADP [cytoplasm] + Reduced glutathione [cytoplasm] + H+ [cytoplasm] + Phosphate [cytoplasm]
   Genes: gsiA [b0829] and gsiB [b0830] and gsiC [b0831] and gsiD [b0832]

321. Indole transport via proton symport, irreversible (periplasm) (INDOLEt2pp)
   H+ [cytoplasm] + Indole [cytoplasm] -> H+ [periplasm] + Indole [periplasm]
   Genes: acrE [b3265] and acrF [b3266] and tolC [b3035]

322. Indole transport via proton symport, reversible (periplasm) (INDOLEt2rpp)
   H+ [periplasm] + Indole [periplasm] <-> H+ [cytoplasm] + Indole [cytoplasm]
   Genes: mtr [b3161]

323. Lactose transport via proton aniport (periplasm) (LCTSt3ipp)
   Lactose [cytoplasm] + H+ [periplasm] -> H+ [cytoplasm] + Lactose [periplasm]
   Genes: setB [b2170] or setA [b0070] or ydeA [b1528]

324. Lactose transport via proton symport (periplasm) (LCTStpp)
   H+ [periplasm] + Lactose [periplasm] <-> H+ [cytoplasm] + Lactose [cytoplasm]
   Genes: lacY [b0343]

325. melibiose transport in via symport (periplasm) (MELIBt2pp)
   H+ [periplasm] + Melibiose [periplasm] -> H+ [cytoplasm] + Melibiose [cytoplasm]
   Genes: melB [b4120]

326. melibiose transport in via antiport (periplasm) (MELIBt3ipp)
   Melibiose [cytoplasm] + H+ [periplasm] -> H+ [cytoplasm] + Melibiose [periplasm]
   Genes: ydeA [b1528]

327. spermidine transport via ABC system (periplasm) (SPMDabcpp), EC 3.6.3.31
   ATP [cytoplasm] + H2O [cytoplasm] + Spermidine [periplasm] -> ADP [cytoplasm] + H+ [cytoplasm] + Phosphate [cytoplasm] + Spermidine [cytoplasm]
   Genes: (potA [b1126] and potB [b1125] and potC [b1124] and potD [b1123]) or (ydcS [b1440] and ydcT [b1441] and ydcU [b1442] and ydcV [b1443])

328. spermidine transport out via proton antiport (periplasm) (SPMDt3pp)
   Spermidine [cytoplasm] + H+ [periplasm] -> H+ [cytoplasm] + Spermidine [periplasm]
   Genes: mdtI [b1599] and mdtJ [b1600]

329. L-threonine transport via ABC system (periplasm) (THRabcpp)
   ATP [cytoplasm] + H2O [cytoplasm] + L-Threonine [periplasm] -> ADP [cytoplasm] + H+ [cytoplasm] + Phosphate [cytoplasm] + L-Threonine [cytoplasm]
   Genes: livF [b3454] and livG [b3455] and livH [b3457] and livJ [b3460] and livM [b3456]

330. L-threonine efflux transport via proton antiport (periplasm) (THRt2pp)
   L-Threonine [cytoplasm] + H+ [periplasm] -> H+ [cytoplasm] + L-Threonine [periplasm]
   Genes: rhtA [b0813] or rhtC [b3823]

331. L-threonine reversible transport via proton symport (periplasm) (THRt2rpp)
   H+ [periplasm] + L-Threonine [periplasm] <-> H+ [cytoplasm] + L-Threonine [cytoplasm]
   Genes: tdcC [b3116]

332. L-threonine  via sodium symport (periplasm) (THRt4pp)
   Sodium [periplasm] + L-Threonine [periplasm] -> Sodium [cytoplasm] + L-Threonine [cytoplasm]
   Genes: sstT [b3089]